One subsystem of 2702.469 (emmamglass/bacterialvaginosis_interactions), a genome-scale metabolic model of Gardnerella vaginalis: 33 reactions and 6 genes.
The model file names no subsystems; reactions are grouped by the subsystem or pathway that their identifiers have in BiGG, VMH, KEGG or MetaCyc, so a group may be only a fragment of its pathway.
Gene identifiers with a prefix, such as gvg:HMPREF0421_20952, appear to be sequence matches in KEGG and can belong to other species.

reaction | equation | compartment | EC | gene rule | PMID
Acyl-Coenzyme A Ligase | Palmitate + ATP + CoA => Palmitoyl-CoA + PPi + AMP + H+ | cytosol | 6.2.1.3 | gvg:HMPREF0421_20952 or gvg:HMPREF0421_20805 or gvh:HMPREF9231_0834 or bgm:CAL15_20670 | -
3-Oxo-Dodecanoyl-[Acyl-Carrier Protein] Reductase | D-3-Hydroxydodecanoyl-[acp] + NADP <=> 3-oxododecanoyl-acp + NADPH | cytosol | 1.1.1.100, 2.3.1.85, 2.3.1.86 | gvg:HMPREF0421_21228 | -
3-oxo-dodecanoyl-[acyl-carrier protein] synthase | Decanoyl-ACP + Malonyl-acyl-carrierprotein- <=> CO2 + 3-oxododecanoyl-acp + ACP | cytosol | 2.3.1.179, 2.3.1.180, 2.3.1.41 | gvg:HMPREF0421_21228 | -
3-oxoacyl-[acyl-carrier-protein] synthase | Myristoyl-ACP + Malonyl-acyl-carrierprotein- <=> 3-oxohexadecanoyl-acp + ACP + CO2 | cytosol | 2.3.1.179, 2.3.1.180, 2.3.1.41 | gvg:HMPREF0421_21228 | -
(3R)-3-Hydroxypalmitoyl-[acyl-carrier-protein]:NADP+ oxidoreductase | R-3-hydroxypalmitoyl-acyl-carrierprotein- + NADP + 2 H+ <=> NADPH + 3-oxohexadecanoyl-acp | cytosol | 1.1.1.100, 2.3.1.85, 2.3.1.86 | gvg:HMPREF0421_21228 | -
Acetoacetyl-[Acyl-Carrier Protein] Synthase | Acetyl-ACP + Malonyl-acyl-carrierprotein- <=> Acetoacetyl-ACP + CO2 + ACP | cytosol | 2.3.1.179, 2.3.1.180, 2.3.1.41 | gvg:HMPREF0421_21228 | -
(3R)-3-Hydroxybutanoyl-[acyl-carrier protein]:NADP+ oxidoreductase | (R)-3-Hydroxybutanoyl-[acyl-carrier protein] + NADP <=> NADPH + Acetoacetyl-ACP | cytosol | 1.1.1.100, 2.3.1.85, 2.3.1.86 | gvg:HMPREF0421_21228 | -
3-Oxoacyl-[Acyl-Carrier-Protein] Synthase Homolog | hexadecanoyl-acp + H+ + Malonyl-acyl-carrierprotein- <=> 3-Oxostearoyl-[acp] + CO2 + ACP | cytosol | 2.3.1.-, 2.3.1.179, 2.3.1.41 | gvg:HMPREF0421_21228 | -
Beta-Ketoacyl-Acp Synthetase | Dodecanoyl-ACP + Malonyl-acyl-carrierprotein- <=> CO2 + 3-oxotetradecanoyl-acp + ACP | cytosol | 2.3.1.179, 2.3.1.180, 2.3.1.41 | gvg:HMPREF0421_21228 | -
3-Oxo-Meristoyl-[Acyl-Carrier Protein] Reductase | HMA + NADP <=> 3-oxotetradecanoyl-acp + NADPH | cytosol | 1.1.1.100, 2.3.1.85, 2.3.1.86 | gvg:HMPREF0421_21228 | -
FabD | Malonyl-CoA + H+ + ACP <=> CoA + Malonyl-acyl-carrierprotein- | cytosol | 2.3.1.39, 2.3.1.85, 2.3.1.86 | gvg:HMPREF0421_21228 | -
3-oxo-decanoyl-[acyl-carrier protein] synthase | Octanoyl-ACP + Malonyl-acyl-carrierprotein- <=> 3-oxodecanoyl-acp + CO2 + ACP | cytosol | 2.3.1.179, 2.3.1.180, 2.3.1.41 | gvg:HMPREF0421_21228 | -
(3R)-3-Hydroxydecanoyl-[acyl-carrier-protein]:NADP+ oxidoreductase | (R)-3-Hydroxydecanoyl-[acyl-carrier protein] + NADP <=> NADPH + H+ + 3-oxodecanoyl-acp | cytosol | 1.1.1.100, 2.3.1.85, 2.3.1.86 | gvg:HMPREF0421_21228 | -
3-oxoacyl-[acyl-carrier-protein] synthase III, beta-ketoacyl-ACP synthase III / 3-ketoacyl-acyl carrier protein synthase III (KAS III) | Acetyl-CoA + ACP <=> CoA + Acetyl-ACP | cytosol | 2.3.1.179, 2.3.1.180, 2.3.1.38 | gvg:HMPREF0421_21228 | -
3-oxo-hexanoyl-[acyl-carrier protein] synthase | Butyryl-ACP + Malonyl-acyl-carrierprotein- <=> 3-Oxohexanoyl-[acp] + CO2 + ACP | cytosol | 2.3.1.179, 2.3.1.180, 2.3.1.41 | gvg:HMPREF0421_21228 | -
3-Hydroxyhexanoyl-[Acyl-Carrier Protein] Reductase | NADP + D-3-Hydroxyhexanoyl-[acp] <=> NADPH + 3-Oxohexanoyl-[acp] | cytosol | 1.1.1.100, 2.3.1.85, 2.3.1.86 | gvg:HMPREF0421_21228 | -
3-oxo-octanoyl-[acyl-carrier protein] synthase | H+ + Hexanoyl-ACP + Malonyl-acyl-carrierprotein- <=> CO2 + 3-oxooctanoyl-acp + ACP | cytosol | 2.3.1.179, 2.3.1.180, 2.3.1.41 | gvg:HMPREF0421_21228 | -
(3R)-3-Hydroxyoctanoyl-[acyl-carrier-protein]:NADP+ oxidoreductase | (R)-3-Hydroxyoctanoyl-[acyl-carrier protein] + NADP <=> 3-oxooctanoyl-acp + NADPH + H+ | cytosol | 1.1.1.100, 2.3.1.85, 2.3.1.86 | gvg:HMPREF0421_21228 | -
Trans Dodec-2-Enoyl-[Acp] Reductase | Dodecanoyl-ACP + NAD <=> (2E)-Dodecenoyl-[acp] + NADH + 2 H+ | cytosol | 1.3.1.9, 2.3.1.86 | gvg:HMPREF0421_21228 | -
Fatty-Acid Synthase | D-3-Hydroxydodecanoyl-[acp] <=> H2O + (2E)-Dodecenoyl-[acp] | cytosol | 2.3.1.85, 2.3.1.86, 4.2.1.58 | gvg:HMPREF0421_21228 | -
2enoyl-acp reductase (c10:0) | Decanoyl-ACP + NAD <=> (2E)-Decenoyl-[acp] + NADH + 2 H+ | cytosol | 1.3.1.9, 2.3.1.86 | gvg:HMPREF0421_21228 | -
Fatty-Acid Synthase | (R)-3-Hydroxydecanoyl-[acyl-carrier protein] <=> H2O + H+ + (2E)-Decenoyl-[acp] | cytosol | 2.3.1.85, 2.3.1.86, 4.2.1.58 | gvg:HMPREF0421_21228 | -
Fatty-Acid Synthase | (R)-3-Hydroxyoctanoyl-[acyl-carrier protein] <=> (2E)-Octenoyl-[acp] + H2O | cytosol | 2.3.1.85, 2.3.1.86, 4.2.1.58 | gvg:HMPREF0421_21228 | -
Trans Oct-2-Enoyl-[Acp] Reductase | Octanoyl-ACP + NAD <=> NADH + H+ + (2E)-Octenoyl-[acp] | cytosol | 1.3.1.9, 2.3.1.86 | gvg:HMPREF0421_21228 | -
Fatty-Acid Synthase | HMA <=> (2E)-Tetradecenoyl-[acp] + H2O | cytosol | 2.3.1.85, 2.3.1.86, 4.2.1.59 | gvg:HMPREF0421_21228 | -
C-acyltransferase(decarboxylating, oxoacyl- and enoyl-reducing) | NAD + Myristoyl-ACP <=> NADH + 2 H+ + (2E)-Tetradecenoyl-[acp] | cytosol | 1.3.1.9, 2.3.1.86 | gvg:HMPREF0421_21228 | -
2enoyl-acp reductase (c16:0) | NAD + hexadecanoyl-acp <=> (2E)-Hexadecenoyl-[acp] + NADH + H+ | cytosol | 1.3.1.9, 2.3.1.86 | gvg:HMPREF0421_21228 | -
Fatty-Acid Synthase | 2 H+ + R-3-hydroxypalmitoyl-acyl-carrierprotein- <=> H2O + (2E)-Hexadecenoyl-[acp] | cytosol | 2.3.1.85, 2.3.1.86, 4.2.1.61 | gvg:HMPREF0421_21228 | -
Trans Hex-2-Enoyl-[Acp]-Reductase | Hexanoyl-ACP + NAD <=> (2E)-Hexenoyl-[acp] + NADH + H+ | cytosol | 1.3.1.9, 2.3.1.86 | gvg:HMPREF0421_21228 | -
Fatty-Acid Synthase | D-3-Hydroxyhexanoyl-[acp] <=> H2O + (2E)-Hexenoyl-[acp] | cytosol | 2.3.1.85, 2.3.1.86, 4.2.1.58 | gvg:HMPREF0421_21228 | -
2enoyl-acp reductase (c4:0) | Butyryl-ACP + NAD <=> But-2-enoyl-[acyl-carrier protein] + NADH + 2 H+ | cytosol | 1.3.1.9, 2.3.1.86 | gvg:HMPREF0421_21228 | -
Crotonoyl-[Acyl-Carrier-Protein] Hydratase | (R)-3-Hydroxybutanoyl-[acyl-carrier protein] <=> H2O + But-2-enoyl-[acyl-carrier protein] | cytosol | 4.2.1.58 | gvg:HMPREF0421_21228 | -
ACCOACr | ATP + Acetyl-CoA + H2CO3 => ADP + Phosphate + H+ + Malonyl-CoA | cytosol | 6.4.1.2 | gvg:HMPREF0421_21230 | -

Genes: gvg:HMPREF0421_20952, gvg:HMPREF0421_20805, gvh:HMPREF9231_0834, bgm:CAL15_20670, gvg:HMPREF0421_21228, gvg:HMPREF0421_21230

Subsystem: Fatty acid biosynthesis